One subsystem of AGORA2 Escherichia coli O7 K1 str CE10, a genome-scale metabolic model of Escherichia coli O7 K1 str CE10, version 2.01: 15 reactions and 19 genes.

- 5-amino-1-(5-phospho-D-ribosyl)imidazole-4-carboxylate + H+ → 5-amino-1-(5-phospho-D-ribosyl)imidazole + CO2 in the cytosol. 5aizc decarboxylase (EC 4.1.1.21), encoded by (CE10_RS02575 and CE10_RS02570) or CE10_RS02570 or CE10_RS02575. MetaNetX MNXR81638.
- Adenosine + H2O + H+ → Inosine + Ammonium in the cytosol. Adenosine Deaminase (EC 3.5.4.4), encoded by CE10_RS09885. Rhea 24411; KEGG R01560; MetaNetX MNXR95432.
- Inosine + phosphate ⇌ Hypoxanthine + alpha-D-Ribose 1-phosphate in the cytosol. Purine-Nucleoside Phosphorylase (Inosine) (EC 2.4.2.1, 2.4.2.15), encoded by CE10_RS26710 or CE10_RS14485. Rhea 27649; KEGG R01863; MetaNetX MNXR103347.
- Deoxyinosine + phosphate ⇌ 2-Deoxy-D-ribose 1-phosphate + Hypoxanthine in the cytosol. Purine-Nucleoside Phosphorylase (Deoxyinosine) (EC 2.4.2.1, 2.4.2.4), encoded by CE10_RS26710 or CE10_RS14485. Rhea 27753; KEGG R02748; MetaNetX MNXR103348.
- 2-deoxyadenosine + phosphate ⇌ 2-Deoxy-D-ribose 1-phosphate + Adenine in the cytosol. Purine-Nucleoside Phosphorylase (Deoxyadenosine) (EC 2.4.2.1), encoded by CE10_RS26710 or CE10_RS14485. Rhea 27745; KEGG R02557; MetaNetX MNXR103344.
- Deoxyguanosine + phosphate ⇌ 2-Deoxy-D-ribose 1-phosphate + Guanine in the cytosol. Purine-Nucleoside Phosphorylase (Deoxyguanosine) (EC 2.4.2.1, 2.4.2.4), encoded by CE10_RS26710 or CE10_RS14485. Rhea 27741; KEGG R01969; MetaNetX MNXR103346.
- Guanine + H2O + H+ → Ammonium + Xanthine in the cytosol. Guanine Deaminase (EC 3.5.4.3), encoded by CE10_RS17235. Rhea 14668; KEGG R01676; MetaNetX MNXR100464.
- Diphosphate + Xanthosine 5-phosphate ⇌ 5-Phospho-alpha-D-ribose 1-diphosphate + Xanthine in the cytosol. Xanthine phosphoribosyltransferase, reversible (EC 2.4.2.22, 2.4.2.8), encoded by CE10_RS00675 or CE10_RS01250. MetaNetX MNXR70076.
- H2O + NAD+ + Xanthine → H+ + NADH + Urate in the cytosol. Xanthine:NAD+ Oxidoreductase (EC 1.17.1.4), encoded by CE10_RS17155 and CE10_RS17160 and CE10_RS17150. MetaNetX MNXR5348.
- Guanosine + phosphate ⇌ Guanine + alpha-D-Ribose 1-phosphate in the cytosol. Purine-Nucleoside Phosphorylase (Guanosine) (EC 2.4.2.1, 2.4.2.15), encoded by CE10_RS26710 or CE10_RS14485. Rhea 13236; KEGG R02147; MetaNetX MNXR103345.
- Adenosine + H2O → Adenine + D-ribose in the cytosol. adenosine hydrolase (EC 3.2.2.8), encoded by CE10_RS00175 or CE10_RS13205. MetaNetX MNXR68287.
- Allantoin + H2O → allantoate + H+ in the cytosol. allantoinase (EC 3.5.2.5), encoded by CE10_RS02520. MetaNetX MNXR81659.
- H2O + IMP → Inosine + phosphate in the cytosol. 5-Nucleotidase (IMP) (EC 3.1.3.5, 3.1.3.99), encoded by CE10_RS02350 or CE10_RS23795 or CE10_RS23810 or CE10_RS23800. Rhea 27721; KEGG R01126; MetaNetX MNXR102030.
- NAD+ + (-)-Ureidoglycolate → H+ + NADH + Oxalureate in the cytosol. ureidoglycolate dehydrogenase (EC 1.1.1.154), encoded by CE10_RS02545. MetaNetX MNXR5296.
- NADP+ + (-)-Ureidoglycolate ⇌ H+ + NADPH + Oxalureate in the cytosol. (S)-urdglyc[c]:nad[c]P+ oxidoreductase (EC 1.1.1.154), encoded by CE10_RS02545. MetaNetX MNXR6856.

Genes: CE10_RS02575, CE10_RS02570, CE10_RS09885, CE10_RS00175, CE10_RS13205, CE10_RS02520, CE10_RS17235, CE10_RS02350, CE10_RS23795, CE10_RS23810, CE10_RS23800, CE10_RS26710, CE10_RS14485, CE10_RS02545, CE10_RS00675, CE10_RS01250, CE10_RS17155, CE10_RS17160, CE10_RS17150

Subsystem: Purine catabolism